525283.9 (emmamglass/PATHGENN): Pentose phosphate pathway
Organism: Fusobacterium nucleatum subsp. nucleatum ATCC 23726
10 reactions and 12 genes.
The model file names no subsystems; reactions are grouped by the subsystem or pathway that their identifiers have in BiGG, VMH, KEGG or MetaCyc, so a group may be only a fragment of its pathway.
Identifiers like scou:SCORR_v1c07590 are KEGG genes, often of other species, which seem to stand in for this genome's matching genes.

- Ribose 1-phosphate <-> alpha-D-Ribose 5-phosphate in the cytosol. Phosphoglucomutase (EC 5.4.2.2, 5.4.2.7), encoded by scou:SCORR_v1c07590 or fnu:FN0559.
- D-Xylulose5-phosphate + alpha-D-Ribose 5-phosphate <-> Glyceraldehyde3-phosphate + Sedoheptulose7-phosphate in the cytosol. Transketolase (EC 2.2.1.1), encoded by fnu:FN0294 or fnu:FN0295.
- D-Xylulose5-phosphate + D-Erythrose4-phosphate <-> 6-O-phosphonato-beta-D-fructofuranose + Glyceraldehyde3-phosphate in the cytosol. D-Fructose 6-phosphate:D-glyceraldehyde-3-phosphate glycolaldehyde transferase (EC 2.2.1.1), encoded by fnu:FN0294 or fnu:FN0295.
- D-Ribose + ATP <-> ADP + H+ + ribose-5-phosphate in the cytosol. Ribokinase (EC 2.7.1.15), encoded by pvg:CRN77_11395 or blau:DQQ01_03490.
- ribose-5-phosphate <-> D-Ribulose5-phosphate in the cytosol. 5-phosphoribose isomerase (EC 5.3.1.6), encoded by pcay:FRD00_24375 or fnu:FN1874.
- 6-Phospho-D-gluconate + NADP <-> NADPH + CO2 + D-Ribulose5-phosphate in the cytosol. Phosphogluconate Dehydrogenase (Decarboxylating) (EC 1.1.1.351, 1.1.1.44), encoded by snu:SPNA45_01674.
- D-Ribulose5-phosphate <-> D-Xylulose5-phosphate in the cytosol. Erythrose-4-Phosphate Epimerase (EC 5.1.3.1), encoded by fnu:FN0680.
- ATP + ribose-5-phosphate <-> AMP + H+ + PRPP in the cytosol. 5-phosphoribose pyrophosphorylase (EC 2.7.6.1), encoded by fnu:FN1992.
- deoxyribose-5-phosphate + ADP + H+ <-> Thyminose + ATP in the cytosol. Deoxyribokinase (EC 2.7.1.15), encoded by pvg:CRN77_11395 or blau:DQQ01_03490.
- 2-keto-3-deoxygluconate + ATP <-> 2-Dehydro-3-deoxy-D-galactonate 6-phosphate + ADP + H+ in the cytosol. ATP:2-dehydro-3-deoxy-D-gluconate 6-phosphotransferase (EC 2.7.1.45), encoded by llp:GH975_03455.